Nucleotide metabolism - Thermoanaerobacterium xylanolyticum
KEGG pathway txy01232
Organism: Thermoanaerobacterium xylanolyticum (Prokaryotes > Bacteria > Clostridia > Thermoanaerobacterium)
Genes are placed on KEGG's reference pathway by orthology. The organism may not use every step.
Class: Pathway map

Guanine ribonucleotide biosynthesis, IMP => GDP,GTP (module M00050, complete in this genome):
Step 1: IMP => Xanthosine 5'-phosphate. IMP + NAD+ + H2O <=> Xanthosine 5'-phosphate + NADH + H+ (R01130, EC 1.1.1.205). Catalysed by IMP dehydrogenase: Thexy_0706.
Step 2: Xanthosine 5'-phosphate => GMP. ATP + Xanthosine 5'-phosphate + Ammonia <=> AMP + Diphosphate + GMP (R01230, EC 6.3.5.2). Catalysed by GMP synthase (glutamine-hydrolysing): Thexy_0707. Alternatively: ATP + Xanthosine 5'-phosphate + L-Glutamine + H2O <=> AMP + Diphosphate + GMP + L-Glutamate (R01231, EC 6.3.5.2). Catalysed by GMP synthase (glutamine-hydrolysing): Thexy_0707.
Step 3: GMP <=> GDP. ATP + GMP <=> ADP + GDP (R00332, EC 2.7.4.8). Catalysed by guanylate kinase: Thexy_1397.
Step 4: GDP <=> GTP. ATP + GDP <=> ADP + GTP (R00330, EC 2.7.4.6). Catalysed by nucleoside-diphosphate kinase: Thexy_1697.

Pyrimidine ribonucleotide biosynthesis, UMP => UDP/UTP,CDP/CTP (module M00052, complete in this genome):
Step 1: UMP <=> UDP. ATP + UMP <=> ADP + UDP (R00158, EC 2.7.4.22). Catalysed by uridylate kinase: Thexy_1300.
Step 2: UDP <=> UTP. ATP + UDP <=> ADP + UTP (R00156, EC 2.7.4.6). Catalysed by nucleoside-diphosphate kinase: Thexy_1697.
Step 3: UTP => CTP. ATP + UTP + Ammonia <=> ADP + Orthophosphate + CTP (R00571, EC 6.3.4.2). Catalysed by CTP synthase: Thexy_2250. Alternatively: ATP + UTP + L-Glutamine + H2O <=> ADP + Orthophosphate + CTP + L-Glutamate (R00573, EC 6.3.4.2). Catalysed by CTP synthase: Thexy_2250.
Step 4: CTP <=> CDP. ATP + CDP <=> ADP + CTP (R00570, EC 2.7.4.6). Catalysed by nucleoside-diphosphate kinase: Thexy_1697.

Adenine ribonucleotide biosynthesis, IMP => ADP,ATP (module M00049, complete in this genome):
Step 1: IMP => N6-(1,2-Dicarboxyethyl)-AMP. GTP + IMP + L-Aspartate <=> GDP + Orthophosphate + N6-(1,2-Dicarboxyethyl)-AMP (R01135, EC 6.3.4.4). Catalysed by adenylosuccinate synthase: Thexy_2375.
Step 2: N6-(1,2-Dicarboxyethyl)-AMP => AMP. N6-(1,2-Dicarboxyethyl)-AMP <=> Fumarate + AMP (R01083, EC 4.3.2.2). Catalysed by adenylosuccinate lyase: Thexy_1255.
Step 3: AMP <=> ADP. ATP + AMP <=> 2 ADP (R00127, EC 2.7.4.3). Catalysed by adenylate kinase: Thexy_0355.
Step 4: ADP <=> ATP. ATP + NDP <=> ADP + Nucleoside triphosphate (R00331, EC 2.7.4.6). Catalysed by nucleoside-diphosphate kinase: Thexy_1697.

Deoxyribonucleotide biosynthesis, ADP/GDP/CDP/UDP => dATP/dGTP/dCTP/dUTP (module M00053, partly present):
Step 1: ADP => dADP. dADP + Thioredoxin disulfide + H2O <=> Thioredoxin + ADP (R02017, EC 1.17.4.1). Catalysed by ribonucleoside-diphosphate reductase alpha chain: Thexy_0288.
Step 2: dADP <=> dATP. ATP + dADP <=> ADP + dATP (R01137, EC 2.7.4.6). Catalysed by nucleoside-diphosphate kinase: Thexy_1697.
Step 3: New starting compound: GDP => dGDP. dGDP + Thioredoxin disulfide + H2O <=> GDP + Thioredoxin (R02019, EC 1.17.4.1). Catalysed by ribonucleoside-diphosphate reductase alpha chain: Thexy_0288.
Step 4: dGDP <=> dGTP. ATP + dGDP <=> ADP + dGTP (R01857, EC 2.7.4.6). Catalysed by nucleoside-diphosphate kinase: Thexy_1697.
Step 5: New starting compound: CDP => dCDP. dCDP + Thioredoxin disulfide + H2O <=> Thioredoxin + CDP (R02024, EC 1.17.4.1). Catalysed by ribonucleoside-diphosphate reductase alpha chain: Thexy_0288.
Step 6: dCDP <=> dCTP. ATP + dCDP <=> ADP + dCTP (R02326, EC 2.7.4.6). Catalysed by nucleoside-diphosphate kinase: Thexy_1697.
Step 7: New starting compound: UDP <=> dUDP. dUDP + Thioredoxin disulfide + H2O <=> Thioredoxin + UDP (R02018, EC 1.17.4.1). Catalysed by ribonucleoside-diphosphate reductase alpha chain: Thexy_0288.
Step 8: dUDP <=> dUTP. ATP + dUDP <=> ADP + dUTP (R02331, EC 2.7.4.6). Catalysed by nucleoside-diphosphate kinase: Thexy_1697.

Pyrimidine deoxyribonucleotide biosynthesis, UDP => dTTP (module M00938, partly present):
Step 1: UDP <=> dUDP. Reaction R02018 (Thexy_0288), as in step 7 of module M00053.
Step 2: dUDP <=> dUTP. Reaction R02331 (Thexy_1697), as in step 8 of module M00053.
Step 3: dUTP => dUMP. dUTP + H2O <=> dUMP + Diphosphate (R02100, EC 3.6.1.23). Catalysed by dUTP diphosphatase: Thexy_1277.
Step 4: dUMP => dTMP. Reaction R02101 or R06613. No gene is listed for this step.
Step 5: dTMP => dTDP. ATP + dTMP <=> ADP + dTDP (R02094, EC 2.7.4.9). Catalysed by dTMP kinase: Thexy_0074.
Step 6: dTDP <=> dTTP. ATP + dTDP <=> ADP + dTTP (R02093, EC 2.7.4.6). Catalysed by nucleoside-diphosphate kinase: Thexy_1697.

Adenine ribonucleotide degradation, AMP => Urate (module M00958, partly present):
Step 1: AMP => IMP. Reaction R00181. No gene is listed for this step.
Step 2: IMP => Inosine. IMP + H2O <=> Inosine + Orthophosphate (R01126, EC 3.1.3.5). Catalysed by 5'/3'-nucleotidase: Thexy_1231; 2',3'-cyclic-nucleotide 2'-phosphodiesterase / 3'-nucleotidase / 5'-nucleotidase: Thexy_1993.
Step 3: From the substrate of step 1: AMP => Adenosine. AMP + H2O <=> Adenosine + Orthophosphate (R00183, EC 3.1.3.5). Catalysed by 5'/3'-nucleotidase: Thexy_1231; 2',3'-cyclic-nucleotide 2'-phosphodiesterase / 3'-nucleotidase / 5'-nucleotidase: Thexy_1993.
Step 4: Adenosine => Inosine. Adenosine + H2O <=> Inosine + Ammonia (R01560, EC 3.5.4.4). Catalysed by purine-nucleoside/S-methyl-5'-thioadenosine phosphorylase / adenosine deaminase: Thexy_2161.
Step 5: Inosine <=> Hypoxanthine. Inosine + Orthophosphate <=> Hypoxanthine + alpha-D-Ribose 1-phosphate (R01863, EC 2.4.2.1). Catalysed by purine-nucleoside phosphorylase: Thexy_0828; purine-nucleoside/S-methyl-5'-thioadenosine phosphorylase / adenosine deaminase: Thexy_2161.
Step 6: Hypoxanthine => Xanthine. Reaction R01768 or R01769. No gene is listed for this step.
Step 7: Xanthine => Urate. Reaction R02103 or R02107. No gene is listed for this step.

Guanine ribonucleotide degradation, GMP => Urate (module M00959, partly present):
Step 1: GMP => Guanosine. GMP + H2O <=> Guanosine + Orthophosphate (R01227, EC 3.1.3.5). Catalysed by 5'/3'-nucleotidase: Thexy_1231; 2',3'-cyclic-nucleotide 2'-phosphodiesterase / 3'-nucleotidase / 5'-nucleotidase: Thexy_1993.
Step 2: Guanosine <=> Guanine. Guanosine + Orthophosphate <=> Guanine + alpha-D-Ribose 1-phosphate (R02147, EC 2.4.2.1). Catalysed by purine-nucleoside phosphorylase: Thexy_0828; purine-nucleoside/S-methyl-5'-thioadenosine phosphorylase / adenosine deaminase: Thexy_2161.
Step 3: Guanine => Xanthine. Reaction R01676. No gene is listed for this step.
Step 4: Xanthine => Urate. Reaction R02103 or R02107. No gene is listed for this step.

Further reactions:
  Adenine <=> AMP. AMP + Diphosphate <=> Adenine + 5-Phospho-alpha-D-ribose 1-diphosphate (R00190, EC 2.4.2.7). Catalysed by adenine phosphoribosyltransferase: Thexy_1417.
  Hypoxanthine => IMP. IMP + Diphosphate <=> Hypoxanthine + 5-Phospho-alpha-D-ribose 1-diphosphate (R01132, EC 2.4.2.8). Catalysed by hypoxanthine phosphoribosyltransferase: Thexy_0258.
  dGTP => Deoxyguanosine. dGTP + H2O <=> Deoxyguanosine + Triphosphate (R01856, EC 3.1.5.1). Catalysed by dGTPase: Thexy_0822.
  dGMP => Deoxyguanosine. dGMP + H2O <=> Deoxyguanosine + Orthophosphate (R01968, EC 3.1.3.5). Catalysed by 5'/3'-nucleotidase: Thexy_1231; 2',3'-cyclic-nucleotide 2'-phosphodiesterase / 3'-nucleotidase / 5'-nucleotidase: Thexy_1993.
  Deoxyguanosine <=> Guanine. Deoxyguanosine + Orthophosphate <=> Guanine + 2-Deoxy-D-ribose 1-phosphate (R01969, EC 2.4.2.1). Catalysed by purine-nucleoside phosphorylase: Thexy_0828.
  Guanine => GMP. GMP + Diphosphate <=> Guanine + 5-Phospho-alpha-D-ribose 1-diphosphate (R01229, EC 2.4.2.8). Catalysed by hypoxanthine phosphoribosyltransferase: Thexy_0258.
  dGMP <=> dGDP. ATP + dGMP <=> ADP + dGDP (R02090, EC 2.7.4.8). Catalysed by guanylate kinase: Thexy_1397.
  Uracil => UMP. UMP + Diphosphate <=> Uracil + 5-Phospho-alpha-D-ribose 1-diphosphate (R00966, EC 2.4.2.9). Catalysed by uracil phosphoribosyltransferase: Thexy_2192; pyrimidine operon attenuation protein / uracil phosphoribosyltransferase: Thexy_1412.
  UMP => Uridine. UMP + H2O <=> Uridine + Orthophosphate (R00963, EC 3.1.3.5). Catalysed by 5'/3'-nucleotidase: Thexy_1231; 2',3'-cyclic-nucleotide 2'-phosphodiesterase / 3'-nucleotidase / 5'-nucleotidase: Thexy_1993.
  Uridine => UMP. ATP + Uridine <=> ADP + UMP (R00964, EC 2.7.1.48). Catalysed by uridine kinase: Thexy_0799.
  Uridine => UMP. GTP + Uridine <=> GDP + UMP (R00968, EC 2.7.1.48). Catalysed by uridine kinase: Thexy_0799.
  Uridine <=> Uracil. Uridine + Orthophosphate <=> Uracil + alpha-D-Ribose 1-phosphate (R01876, EC 2.4.2.2). Catalysed by pyrimidine-nucleoside phosphorylase: Thexy_1932.
  CMP => Cytidine. CMP + H2O <=> Cytidine + Orthophosphate (R00511, EC 3.1.3.5). Catalysed by 5'/3'-nucleotidase: Thexy_1231; 2',3'-cyclic-nucleotide 2'-phosphodiesterase / 3'-nucleotidase / 5'-nucleotidase: Thexy_1993.
  Cytidine => CMP. ATP + Cytidine <=> ADP + CMP (R00513, EC 2.7.1.48). Catalysed by uridine kinase: Thexy_0799.
  CMP <=> CDP. ATP + CMP <=> ADP + CDP (R00512, EC 2.7.4.25). Catalysed by CMP/dCMP kinase: Thexy_1236.
  Cytidine => CMP. GTP + Cytidine <=> GDP + CMP (R00517, EC 2.7.1.48). Catalysed by uridine kinase: Thexy_0799.
  Cytidine => Uridine. Cytidine + H2O <=> Uridine + Ammonia (R01878, EC 3.5.4.5). Catalysed by cytidine deaminase: Thexy_1934.
  Cytidine <=> Cytosine. Cytidine + Orthophosphate <=> Cytosine + alpha-D-Ribose 1-phosphate (R02296, EC 2.4.2.2). Catalysed by pyrimidine-nucleoside phosphorylase: Thexy_1932.
  dCMP => dUMP. dCMP + H2O <=> dUMP + Ammonia (R01663, EC 3.5.4.12). Catalysed by dCMP deaminase: Thexy_2191.
  dUMP => dUDP. ATP + dUMP <=> ADP + dUDP (R02098, EC 2.7.4.9). Catalysed by dTMP kinase: Thexy_0074.
  dUMP => Deoxyuridine. dUMP + H2O <=> Deoxyuridine + Orthophosphate (R02102, EC 3.1.3.5). Catalysed by 5'/3'-nucleotidase: Thexy_1231; 2',3'-cyclic-nucleotide 2'-phosphodiesterase / 3'-nucleotidase / 5'-nucleotidase: Thexy_1993.
  Deoxyuridine => dUMP. ATP + Deoxyuridine <=> ADP + dUMP (R02099, EC 2.7.1.21). Catalysed by thymidine kinase: Thexy_2200.
  dCMP => Deoxycytidine. dCMP + H2O <=> Deoxycytidine + Orthophosphate (R01664, EC 3.1.3.5). Catalysed by 5'/3'-nucleotidase: Thexy_1231; 2',3'-cyclic-nucleotide 2'-phosphodiesterase / 3'-nucleotidase / 5'-nucleotidase: Thexy_1993.
  dCMP <=> dCDP. ATP + dCMP <=> ADP + dCDP (R01665, EC 2.7.4.25). Catalysed by CMP/dCMP kinase: Thexy_1236.
  Deoxycytidine => Deoxyuridine. Deoxycytidine + H2O <=> Deoxyuridine + Ammonia (R02485, EC 3.5.4.5). Catalysed by cytidine deaminase: Thexy_1934.
  dTMP => Thymidine. dTMP + H2O <=> Thymidine + Orthophosphate (R01569, EC 3.1.3.5). Catalysed by 5'/3'-nucleotidase: Thexy_1231; 2',3'-cyclic-nucleotide 2'-phosphodiesterase / 3'-nucleotidase / 5'-nucleotidase: Thexy_1993.
  Thymidine => dTMP. ATP + Thymidine <=> ADP + dTMP (R01567, EC 2.7.1.21). Catalysed by thymidine kinase: Thexy_2200.
  Thymidine <=> Thymine. Thymidine + Orthophosphate <=> Thymine + 2-Deoxy-D-ribose 1-phosphate (R01570, EC 2.4.2.2). Catalysed by pyrimidine-nucleoside phosphorylase: Thexy_1932.
  dTTP => dTMP. dTTP + H2O <=> dTMP + Diphosphate (R11323, EC 3.6.1.-). Catalysed by nucleoside triphosphate pyrophosphatase: Thexy_1578.
  Adenosine <=> Adenine. Adenosine + Orthophosphate <=> Adenine + alpha-D-Ribose 1-phosphate (R01561, EC 2.4.2.1). Catalysed by purine-nucleoside phosphorylase: Thexy_0828; purine-nucleoside/S-methyl-5'-thioadenosine phosphorylase / adenosine deaminase: Thexy_2161.
  Xanthine => Xanthosine 5'-phosphate. Xanthosine 5'-phosphate + Diphosphate <=> Xanthine + 5-Phospho-alpha-D-ribose 1-diphosphate (R02142, EC 2.4.2.8). Catalysed by hypoxanthine phosphoribosyltransferase: Thexy_0258.
  Xanthosine 5'-phosphate => Xanthosine. Xanthosine 5'-phosphate + H2O <=> Xanthosine + Orthophosphate (R02719, EC 3.1.3.5). Catalysed by 5'/3'-nucleotidase: Thexy_1231; 2',3'-cyclic-nucleotide 2'-phosphodiesterase / 3'-nucleotidase / 5'-nucleotidase: Thexy_1993.
  Xanthosine <=> Xanthine. Xanthosine + Orthophosphate <=> Xanthine + alpha-D-Ribose 1-phosphate (R02297, EC 2.4.2.1). Catalysed by purine-nucleoside phosphorylase: Thexy_0828.
  ATP => dATP. ATP + Formate <=> dATP + CO2 + H2O (R11634, EC 1.1.98.6). Catalysed by ribonucleoside-triphosphate reductase (formate): Thexy_0927.
  GTP => dGTP. GTP + Formate <=> dGTP + CO2 + H2O (R11633, EC 1.1.98.6). Catalysed by ribonucleoside-triphosphate reductase (formate): Thexy_0927.
  UTP => UMP. UTP + H2O <=> UMP + Diphosphate (R00662, EC 3.6.1.-). Catalysed by nucleoside triphosphate pyrophosphatase: Thexy_1578.
  UTP => dUTP. UTP + Formate <=> dUTP + CO2 + H2O (R11635, EC 1.1.98.6). Catalysed by ribonucleoside-triphosphate reductase (formate): Thexy_0927.
  CTP => CMP. CTP + H2O <=> CMP + Diphosphate (R00515, EC 3.6.1.-). Catalysed by nucleoside triphosphate pyrophosphatase: Thexy_1578.
  CTP => dCTP. CTP + Formate <=> dCTP + CO2 + H2O (R11636, EC 1.1.98.6). Catalysed by ribonucleoside-triphosphate reductase (formate): Thexy_0927.
  XTP => Xanthosine 5'-phosphate. XTP + H2O <=> Xanthosine 5'-phosphate + Diphosphate (R02720, EC 3.6.1.66). Catalysed by XTP/dITP diphosphohydrolase: Thexy_0743.
  dIDP <=> dITP. ATP + dIDP <=> ADP + dITP (R03530, EC 2.7.4.6). Catalysed by nucleoside-diphosphate kinase: Thexy_1697.
  dITP => 2'-Deoxyinosine 5'-phosphate. dITP + H2O <=> 2'-Deoxyinosine 5'-phosphate + Diphosphate (R03531, EC 3.6.1.66). Catalysed by XTP/dITP diphosphohydrolase: Thexy_0743.
  2'-Deoxyinosine 5'-phosphate => Deoxyinosine. 2'-Deoxyinosine 5'-phosphate + H2O <=> Deoxyinosine + Orthophosphate (R12958, EC 3.1.3.5). Catalysed by 5'/3'-nucleotidase: Thexy_1231; 2',3'-cyclic-nucleotide 2'-phosphodiesterase / 3'-nucleotidase / 5'-nucleotidase: Thexy_1993.
  Deoxyinosine <=> Hypoxanthine. Deoxyinosine + Orthophosphate <=> Hypoxanthine + 2-Deoxy-D-ribose 1-phosphate (R02748, EC 2.4.2.1). Catalysed by purine-nucleoside phosphorylase: Thexy_0828.
  IDP <=> ITP. ATP + IDP <=> ADP + ITP (R00722, EC 2.7.4.6). Catalysed by nucleoside-diphosphate kinase: Thexy_1697.
  dAMP <=> dADP. ATP + dAMP <=> ADP + dADP (R01547, EC 2.7.4.3). Catalysed by adenylate kinase: Thexy_0355.
  dAMP => Deoxyadenosine. dAMP + H2O <=> Deoxyadenosine + Orthophosphate (R02088, EC 3.1.3.5). Catalysed by 5'/3'-nucleotidase: Thexy_1231; 2',3'-cyclic-nucleotide 2'-phosphodiesterase / 3'-nucleotidase / 5'-nucleotidase: Thexy_1993.
  Deoxyadenosine <=> Adenine. Deoxyadenosine + Orthophosphate <=> Adenine + 2-Deoxy-D-ribose 1-phosphate (R02557, EC 2.4.2.1). Catalysed by purine-nucleoside phosphorylase: Thexy_0828.

Modules complete in this genome:
  Adenine ribonucleotide biosynthesis, IMP => ADP,ATP (M00049)
  Guanine ribonucleotide biosynthesis, IMP => GDP,GTP (M00050)
  Pyrimidine ribonucleotide biosynthesis, UMP => UDP/UTP,CDP/CTP (M00052)
